AGORA2 Staphylococcus aureus M0108: Vitamin B2 metabolism
Organism: Staphylococcus aureus M0108
14 reactions and 13 genes.

reaction | equation | compartment | EC | gene rule | PMID
3,4-Dihydroxy-2-butanone-4-phosphate synthase | D-ribulose 5-phosphate(2-) => 3,4-dihydroxy-2-butanone 4-phosphate + Formate + H+ | cytosol | 4.1.99.12 | 1158510.3.1714_6.peg | -
riboflavin synthase | 4-(1-D-Ribitylamino)-5-aminouracil + 3,4-dihydroxy-2-butanone 4-phosphate => 6,7-Dimethyl-8-(1-D-ribityl)lumazine + 2 H2O + phosphate | cytosol | 2.5.1.9 | 1158510.3.1713_8.peg | -
riboflavin synthase | 2 6,7-Dimethyl-8-(1-D-ribityl)lumazine => 4-(1-D-Ribitylamino)-5-aminouracil + Riboflavin | cytosol | 2.5.1.9 | 1158510.3.1715_10.peg | -
Riboflavin Kinase | ATP + Riboflavin => ADP + FMN + H+ | cytosol | 2.7.1.26 | 1158510.3.1216_17_19.peg | -
FMN Adenylyltransferase | ATP + FMN + H+ => FAD + Diphosphate | cytosol | 2.7.7.2 | 1158510.3.1216_17_19.peg | -
FMN reductase | FMN + H+ + NADH => Reduced FMN + NAD+ | cytosol | 1.5.1.29 | UG3_RS05410 | -
diaminohydroxyphosphoribosylaminopryrimidine deaminase (25drapp) | 2,5-Diamino-6-(ribosylamino)-4-(3H)-pyrimidinone 5-phosphate + H2O + H+ => 5-Amino-6-(5-phosphoribosylamino)uracil + Ammonium | cytosol | 3.5.4.26 | 1158510.3.1716_2_5.peg | -
5-amino-6-(5-phosphoribosylamino)uracil reductase | 5-Amino-6-(5-phosphoribosylamino)uracil + H+ + NADPH => 5-Amino-6-(5-phosphoribitylamino)uracil + NADP+ | cytosol | 1.1.1.193 | 1158510.3.1716_2_5.peg | -
pyrimidine phosphatase | 5-Amino-6-(5-phosphoribitylamino)uracil + H2O => 4-(1-D-Ribitylamino)-5-aminouracil + phosphate | cytosol | 3.1.3.- | 1158510.3.860.peg | -
Ferroxidase | 4 Fe2+ + 4 H+ + O2 => 4 Fe3+ + 2 H2O | cytosol | 1.16.3.1 | UG3_RS14450 | -
GTP cyclohydrolase II | GTP + 3 H2O => 2,5-Diamino-6-hydroxy-4-(5-phosphoribosylamino)-pyrimidine + Formate + 2 H+ + Diphosphate | cytosol | 3.5.4.25 | 1158510.3.1714_6.peg | -
diaminohydroxyphosphoribosylaminopyrimidine deaminase | 2,5-Diamino-6-hydroxy-4-(5-phosphoribosylamino)-pyrimidine + H2O + H+ => 5-Amino-6-(5-phosphoribosylamino)uracil + Ammonium | cytosol | 3.5.4.26 | UG3_RS12530 and UG3_RS12530 | -
GTP diphosphokinase | ATP + GTP => AMP + Guanosine 3-diphosphate 5-triphosphate + H+ | cytosol | 2.7.6.5 | UG3_RS11880 or (UG3_RS08550 or UG3_RS16245) | -
5-Nucleotidase (dTMP) | H2O + NMN => phosphate + N-Ribosylnicotinamide | cytosol | 3.1.3.35, 3.1.3.5, 3.1.3.89 | UG3_RS17380 | -